One subsystem of Lactobacillus acidophilus DSM 20079 = JCM 1132 = NBRC 13951 (Tjmoutinho/Lactobacillus), a genome-scale metabolic model of Lactobacillus acidophilus DSM 20079 = JCM 1132 = NBRC 13951 = CIP 76.13: 10 reactions and 7 genes.
The model file names no subsystems; reactions are grouped by the subsystem or pathway that their identifiers have in BiGG, VMH, KEGG or MetaCyc, so a group may be only a fragment of its pathway.

- NADP + 5-10-Methylenetetrahydrofolate ⇌ NADPH + 5-10-Methenyltetrahydrofolate in the cytosol. 5,10-methylenetetrahydrofolate:NADP+ oxidoreductase (EC 1.5.1.5), encoded by 1423717_._5_._peg_._1323 and 1423717_._5_._peg_._1323.
- H2O + 5-10-Methenyltetrahydrofolate ⇌ H+ + 10-Formyltetrahydrofolate in the cytosol. 5,10-Methenyltetrahydrofolate 5-hydrolase(decyclizing) (EC 3.5.4.9), encoded by (1423717_._5_._peg_._1524 or 1423717_._5_._peg_._687) or (1423717_._5_._peg_._1323 and 1423717_._5_._peg_._1323).
- ATP + Formate + Tetrahydrofolate ⇌ ADP + Phosphate + 10-Formyltetrahydrofolate in the cytosol. Formate:tetrahydrofolate ligase (ADP-forming) (EC 6.3.4.3), encoded by 1423717_._5_._peg_._1524 or 1423717_._5_._peg_._687.
- 2 H+ + Tetrahydrofolate + N-Formyl-GAR ⇌ H2O + 5-10-Methenyltetrahydrofolate + GAR in the cytosol. rxn03005 (EC 2.1.2.2), encoded by 1423717_._5_._peg_._1515.
- H2O + 5-10-Methenyltetrahydrofolate ⇌ H+ + 5-Formyltetrahydrofolate in the cytosol. S-Aminomethyldihydrolipoylprotein:(6S)-tetrahydrofolate aminomethyltransferase (ammonia-forming) (EC 2.1.2.10), encoded by 1423717_._5_._peg_._1515.
- L-Glutamate + 5-Formyltetrahydrofolate ⇌ H+ + Tetrahydrofolate + N-Formyl-L-glutamate in the cytosol. 5-Formyltetrahydrofolate:L-glutamate N-formiminotransferase (EC 2.1.2.5), encoded by 1423717_._5_._peg_._1313.
- NADP + Tetrahydrofolate ⇌ NADPH + H+ + Dihydrofolate in the cytosol. 5,6,7,8-Tetrahydrofolate:NADP+ oxidoreductase (EC 1.5.1.3), encoded by 1423717_._5_._peg_._442.
- NADP + Dihydrofolate ⇌ NADPH + H+ + Folate in the cytosol. Dihydrofolate:NADP+ oxidoreductase (EC 1.5.1.3), encoded by 1423717_._5_._peg_._442.
- ATP + 5-Formyltetrahydrofolate → ADP + Phosphate + 5-10-Methenyltetrahydrofolate in the cytosol. 5-Formyltetrahydrofolate cyclo-ligase (ADP-forming) (EC 6.3.3.2), encoded by 1423717_._5_._peg_._1471.
- NADH + H+ + 5-10-Methylenetetrahydrofolate → NAD + 5-Methyltetrahydrofolate in the cytosol. 5-methyltetrahydrofolate:NAD+ oxidoreductase (EC 1.5.1.20), no gene assigned.

Subsystem: One carbon pool by folate